refData_noConstraints (opencobra/cobratoolbox): Butanoate metabolism
Organism: Homo sapiens
3 reactions and 9 genes.

1. acyl-CoA dehydrogenase (butanoyl-CoA), mitochondrial (ACOAD1fm), EC 1.3.99.2
   FAD + Butanoyl-CoA → crotonoyl-CoA(4-) + FADH2  (mitochondrion)
   Genes: (ACAD10) or (ACADSB) or (ACADS) or (ACADM) or (ACAD11) or (ACAD8) or (ACAD9)
   Evidence: PMID 2565344
   Note: Assume NAD/NADH as acceptors Lumped long-chain acyl-CoA dehydrogenase (EC 1.3.99.13) This reaction is therefore equilivalent to trans-2-enoyl-CoA reductase (NAD) (EC 1.3.1.44)

2. 3-hydroxybutyryl-CoA dehydratase, mitochondrial (3HBCDm), EC 4.2.1.55
   H2O + crotonoyl-CoA(4-) ⇌ (R)-3-hydroxybutanoyl-CoA(4-)  (mitochondrion)
   Genes: ECHDC2
   Evidence: PMID 9073515
   Note: NCD. rat gene that is homologous to the human gene encodes for this activity

3. (R)-3-Hydroxybutanoate:NAD+ oxidoreductase (BDHm), EC 1.1.1.30
   NAD+ + (R)-3-hydroxybutyrate ⇌ H+ + NADH + acetoacetate  (mitochondrion)
   Genes: (BDH1) or (BDH1) or (BDH1)
   Evidence: PMID 1639787, 8679568

Genes: ECHDC2, ACAD10, ACADSB, ACADS, ACADM, ACAD11, ACAD8, ACAD9, BDH1